A KEGG organism pathway
Organism: Castor canadensis (American beaver) (Eukaryotes > Animals > Mammals > Rodents) (part 1 of 3)
Derived from the reference map by orthology, which does not show that the pathway is active here.

Reaction sequence 1
Step 1: Glycine <=> 5-Aminolevulinate. Succinyl-CoA + Glycine <=> 5-Aminolevulinate + CoA + CO2 (R00830, EC 2.3.1.37). Catalysed by 5-aminolevulinate synthase: Alas1 (109685357), Alas2 (109700225).
Step 2: 5-Aminolevulinate <=> Porphobilinogen. 2 5-Aminolevulinate <=> Porphobilinogen + 2 H2O (R00036, EC 4.2.1.24). Catalysed by porphobilinogen synthase: Alad (109684093).
Step 3: Porphobilinogen <=> Hydroxymethylbilane. 4 Porphobilinogen + H2O <=> Hydroxymethylbilane + 4 Ammonia (R00084, EC 2.5.1.61). Catalysed by hydroxymethylbilane synthase: Hmbs (109693345).
Step 4: Hydroxymethylbilane <=> Uroporphyrinogen III. Hydroxymethylbilane <=> Uroporphyrinogen III + H2O (R03165, EC 4.2.1.75). Catalysed by uroporphyrinogen-III synthase: Uros (109696332).
Step 5: Uroporphyrinogen III <=> Coproporphyrinogen III. Uroporphyrinogen III <=> Coproporphyrinogen III + 4 CO2 (R03197, EC 4.1.1.37). Catalysed by uroporphyrinogen decarboxylase: Urod (109698892).
Step 6: Coproporphyrinogen III <=> Protoporphyrinogen IX. Coproporphyrinogen III + Oxygen <=> Protoporphyrinogen IX + 2 CO2 + 2 H2O (R03220, EC 1.3.3.3). Catalysed by coproporphyrinogen III oxidase: Cpox (109698522).
Step 7: Protoporphyrinogen IX <=> Protoporphyrin. Protoporphyrinogen IX + 3 Oxygen <=> Protoporphyrin + 3 Hydrogen peroxide (R03222, EC 1.3.3.4). Catalysed by protoporphyrinogen/coproporphyrinogen III oxidase: Ppox (109693204).
Step 8: Protoporphyrin <=> Heme. Protoporphyrin + Fe2+ <=> Heme + 2 H+ (R00310, EC 4.98.1.1). Catalysed by protoporphyrin/coproporphyrin ferrochelatase: Fech (109690903).

Reaction sequence 2
Step 1: Acetyl-CoA <=> Acetoacetyl-CoA. 2 Acetyl-CoA <=> CoA + Acetoacetyl-CoA (R00238, EC 2.3.1.16, 2.3.1.9). Catalysed by acetyl-CoA C-acetyltransferase: Acat2 (109682995), Acat1 (109691015); acetyl-CoA acyltransferase 2: Acaa2 (109698177); acetyl-CoA acyltransferase: Hadhb (109685833); acetyl-CoA acyltransferase 1: Acaa1 (109684530), 109695737.
Step 2: Acetoacetyl-CoA + Acetyl-CoA <=> (S)-3-Hydroxy-3-methylglutaryl-CoA. (S)-3-Hydroxy-3-methylglutaryl-CoA + CoA <=> Acetyl-CoA + H2O + Acetoacetyl-CoA (R01978, EC 2.3.3.10). Catalysed by hydroxymethylglutaryl-CoA synthase: Hmgcs1 (109700219), Hmgcs2 (109702724).
Step 3: (S)-3-Hydroxy-3-methylglutaryl-CoA <=> (R)-Mevalonate. (R)-Mevalonate + CoA + 2 NADP+ <=> (S)-3-Hydroxy-3-methylglutaryl-CoA + 2 NADPH + 2 H+ (R02082, EC 1.1.1.34). Catalysed by hydroxymethylglutaryl-CoA reductase (NADPH): Hmgcr (109700493).
Step 4: (R)-Mevalonate <=> (R)-5-Phosphomevalonate. ATP + (R)-Mevalonate <=> ADP + (R)-5-Phosphomevalonate (R02245, EC 2.7.1.36). Catalysed by mevalonate kinase: Mvk (109690548).
Step 5: (R)-5-Phosphomevalonate <=> (R)-5-Diphosphomevalonate. ATP + (R)-5-Phosphomevalonate <=> ADP + (R)-5-Diphosphomevalonate (R03245, EC 2.7.4.2). Catalysed by phosphomevalonate kinase: Pmvk (109688034).
Step 6: (R)-5-Diphosphomevalonate <=> Isopentenyl diphosphate. ATP + (R)-5-Diphosphomevalonate <=> ADP + Orthophosphate + Isopentenyl diphosphate + CO2 (R01121, EC 4.1.1.33). Catalysed by diphosphomevalonate decarboxylase: Mvd (109692740).
Step 7: Isopentenyl diphosphate <=> Dimethylallyl diphosphate (R01123, EC 5.3.3.2). Catalysed by isopentenyl-diphosphate Delta-isomerase: Idi1 (109689187).

Reaction sequence 3
Step 1: Dimethylallyl diphosphate + Isopentenyl diphosphate <=> Geranyl diphosphate. Dimethylallyl diphosphate + Isopentenyl diphosphate <=> Diphosphate + Geranyl diphosphate (R01658, EC 2.5.1.1). Catalysed by farnesyl diphosphate synthase: Fdps (109688018); geranylgeranyl diphosphate synthase, type III: Ggps1 (109692621).
Step 2: Geranyl diphosphate + Isopentenyl diphosphate <=> trans,trans-Farnesyl diphosphate. Geranyl diphosphate + Isopentenyl diphosphate <=> Diphosphate + trans,trans-Farnesyl diphosphate (R02003, EC 2.5.1.10). Catalysed by farnesyl diphosphate synthase: Fdps; geranylgeranyl diphosphate synthase, type III: Ggps1.
Step 3: trans,trans-Farnesyl diphosphate + Isopentenyl diphosphate <=> Geranylgeranyl diphosphate. trans,trans-Farnesyl diphosphate + Isopentenyl diphosphate <=> Diphosphate + Geranylgeranyl diphosphate (R02061, EC 2.5.1.29). Catalysed by geranylgeranyl diphosphate synthase, type III: Ggps1.

Reaction sequence 4 (genes listed for only part of it)
Step 1: trans,trans-Farnesyl diphosphate <=> Presqualene diphosphate. 2 trans,trans-Farnesyl diphosphate <=> Diphosphate + Presqualene diphosphate (R00702, EC 2.5.1.21). Catalysed by farnesyl-diphosphate farnesyltransferase: Fdft1 (109682022).
Step 2: Presqualene diphosphate <=> Squalene. Presqualene diphosphate + NADPH + H+ <=> Diphosphate + Squalene + NADP+ (R02872, EC 2.5.1.21). Catalysed by farnesyl-diphosphate farnesyltransferase: Fdft1.
Step 3: Squalene <=> (S)-2,3-Epoxysqualene. Squalene + Oxygen + [Reduced NADPH---hemoprotein reductase] <=> (S)-2,3-Epoxysqualene + [Oxidized NADPH---hemoprotein reductase] + H2O (R02874, EC 1.14.14.17). Catalysed by squalene monooxygenase: Sqle (109688126).
Step 4: (S)-2,3-Epoxysqualene <=> Lanosterol (R03199, EC 5.4.99.7). Catalysed by lanosterol synthase: Lss (109695890).
Step 5: Lanosterol <=> 4,4-Dimethyl-5alpha-cholesta-8,14,24-trien-3beta-ol. Lanosterol + 3 [Reduced NADPH---hemoprotein reductase] + 3 Oxygen <=> 4,4-Dimethyl-5alpha-cholesta-8,14,24-trien-3beta-ol + Formate + 3 [Oxidized NADPH---hemoprotein reductase] + 4 H2O (R05640, EC 1.14.14.154). Catalysed by sterol 14alpha-demethylase: Cyp51a1 (109684681).
Step 6: 4,4-Dimethyl-5alpha-cholesta-8,14,24-trien-3beta-ol <=> 14-Demethyllanosterol. 14-Demethyllanosterol + NADP+ <=> 4,4-Dimethyl-5alpha-cholesta-8,14,24-trien-3beta-ol + NADPH + H+ (R05639, EC 1.3.1.70). Catalysed by Delta14-sterol reductase: Tm7sf2 (109687161); Delta14-sterol reductase (lamin-B receptor): Lbr (109695262), 109703101.
Step 7: 14-Demethyllanosterol <=> 4alpha-Methylzymosterol-4-carboxylate. 14-Demethyllanosterol + 6 Ferrocytochrome b5 + 3 Oxygen + 6 H+ <=> 4alpha-Methylzymosterol-4-carboxylate + 6 Ferricytochrome b5 + 4 H2O (R07509, EC 1.14.18.9). Catalysed by methylsterol monooxygenase: Msmo1 (109687904).
Step 8: 4alpha-Methylzymosterol-4-carboxylate <=> 3-Keto-4-methylzymosterol. 4alpha-Methylzymosterol-4-carboxylate + NADP+ <=> 3-Keto-4-methylzymosterol + NADPH + H+ + CO2 (R07494, EC 1.1.1.170). Catalysed by sterol-4alpha-carboxylate 3-dehydrogenase (decarboxylating): Nsdhl (109695438).
Step 9: 3-Keto-4-methylzymosterol <=> 4alpha-Methylzymosterol. 3-Keto-4-methylzymosterol + NADPH + H+ <=> 4alpha-Methylzymosterol + NADP+ (R07495, EC 1.1.1.270). Catalysed by 17beta-estradiol 17-dehydrogenase / 3beta-hydroxysteroid 3-dehydrogenase: Hsd17b7 (109690973).
Step 10: 4alpha-Methylzymosterol <=> 4alpha-Carboxy-5alpha-cholesta-8,24-dien-3beta-ol. 4alpha-Methylzymosterol + 6 Ferrocytochrome b5 + 3 Oxygen + 6 H+ <=> 4alpha-Carboxy-5alpha-cholesta-8,24-dien-3beta-ol + 6 Ferricytochrome b5 + 4 H2O (R12403, EC 1.14.18.9). Catalysed by methylsterol monooxygenase: Msmo1.
Step 11: 4alpha-Carboxy-5alpha-cholesta-8,24-dien-3beta-ol <=> Zymosterone. 4alpha-Carboxy-5alpha-cholesta-8,24-dien-3beta-ol + NADP+ <=> Zymosterone + NADPH + H+ + CO2 (R12404, EC 1.1.1.170). Catalysed by sterol-4alpha-carboxylate 3-dehydrogenase (decarboxylating): Nsdhl.
Step 12: Zymosterone <=> Zymosterol. Zymosterone + NADPH + H+ <=> Zymosterol + NADP+ (R12405, EC 1.1.1.270). Catalysed by 17beta-estradiol 17-dehydrogenase / 3beta-hydroxysteroid 3-dehydrogenase: Hsd17b7.
Step 13: Zymosterol <=> Fecosterol. Reaction R04427. No gene is listed for this step.
Step 14: Fecosterol => Episterol. Reaction R07497. No gene is listed for this step.
Step 15: Episterol <=> 5-Dehydroepisterol. Episterol + 2 Ferrocytochrome b5 + Oxygen + 2 H+ <=> 5-Dehydroepisterol + 2 Ferricytochrome b5 + 2 H2O (R07491, EC 1.14.19.20). Catalysed by Delta7-sterol 5-desaturase: Sc5d (109698547).
Step 16: 5-Dehydroepisterol <=> Ergosta-5,7,22,24(28)-tetraen-3beta-ol. Reaction R07506. No gene is listed for this step.
Step 17: Ergosta-5,7,22,24(28)-tetraen-3beta-ol <=> Ergosterol. Reaction R05641. No gene is listed for this step.
Step 18: Ergosterol => Vitamin D2. Ergosterol + hn <=> Vitamin D2 (R03677). Non-enzymatic.

Reaction sequence 5 (genes listed for only part of it)
Step 1: D-Ribulose 1,5-bisphosphate <=> 2-Phosphoglycolate + 3-Phospho-D-glycerate. Reaction R03140. No gene is listed for this step.
Step 2: 2-Phosphoglycolate <=> Glycolate. 2-Phosphoglycolate + H2O <=> Glycolate + Orthophosphate (R01334, EC 3.1.3.18). Catalysed by phosphoglycolate phosphatase: Pgp (109690155).
Step 3: Glycolate + Oxygen <=> Glyoxylate + Hydrogen peroxide (R00475, EC 1.1.3.15). Catalysed by (S)-2-hydroxy-acid oxidase: Hao1 (109699712), Hao2 (109702731).
Step 4: Hydrogen peroxide <=> Oxygen. 2 Hydrogen peroxide <=> Oxygen + 2 H2O (R00009, EC 1.11.1.6). Catalysed by catalase: Cat (109698513).
Step 5: From the product of step 3: Glyoxylate + L-Glutamate <=> 2-Oxoglutarate + Glycine. Glycine + 2-Oxoglutarate <=> Glyoxylate + L-Glutamate (R00372, EC 2.6.1.44). Catalysed by alanine-glyoxylate transaminase / (R)-3-amino-2-methylpropionate-pyruvate transaminase: Agxt2 (109690881); alanine-glyoxylate transaminase / serine-glyoxylate transaminase / serine-pyruvate transaminase: Agxt (109698707).
Alternative to step 5: Glyoxylate => Glycine. L-Alanine + Glyoxylate <=> Pyruvate + Glycine (R00369, EC 2.6.1.44). Catalysed by alanine-glyoxylate transaminase / (R)-3-amino-2-methylpropionate-pyruvate transaminase: Agxt2; alanine-glyoxylate transaminase / serine-glyoxylate transaminase / serine-pyruvate transaminase: Agxt.
Step 6: Glycine <=> L-Serine. 5,10-Methylenetetrahydrofolate + Glycine + H2O <=> Tetrahydrofolate + L-Serine (R00945, EC 2.1.2.1). Catalysed by glycine hydroxymethyltransferase: Shmt2 (109686066), Shmt1 (109688189).
Step 7: L-Serine + Glyoxylate <=> Hydroxypyruvate + Glycine (R00588, EC 2.6.1.45). Catalysed by alanine-glyoxylate transaminase / serine-glyoxylate transaminase / serine-pyruvate transaminase: Agxt.
Step 8: Hydroxypyruvate <=> D-Glycerate. D-Glycerate + NAD+ <=> Hydroxypyruvate + NADH + H+ (R01388, EC 1.1.1.81). Catalysed by glyoxylate/hydroxypyruvate reductase: Grhpr (109682753). Alternatively: D-Glycerate + NADP+ <=> Hydroxypyruvate + NADPH + H+ (R01392, EC 1.1.1.79, 1.1.1.81). Catalysed by glyoxylate/hydroxypyruvate reductase: Grhpr.
Step 9: D-Glycerate <=> 3-Phospho-D-glycerate. Reaction R01514. No gene is listed for this step.
Step 10: From the product of step 7: Glycine <=> Ammonia. Glycine + Tetrahydrofolate + NAD+ <=> 5,10-Methylenetetrahydrofolate + Ammonia + CO2 + NADH + H+ (R01221, EC 1.4.1.27). Catalysed by glycine cleavage system P protein (glycine dehydrogenase): Gldc (109677636); dihydrolipoyl dehydrogenase: Dld (109690110); glycine cleavage system T protein (aminomethyltransferase): Amt (109692706); glycine cleavage system H protein: 109677041, Gcsh (109690790).

Reaction sequence 6 (genes listed for only part of it)
Step 1: Ammonia <=> L-Glutamine. ATP + L-Glutamate + Ammonia <=> ADP + Orthophosphate + L-Glutamine (R00253, EC 6.3.1.2). Catalysed by glutamine synthetase: Glul (109699371).
Step 2: L-Glutamine <=> Carbamoyl phosphate. 2 ATP + L-Glutamine + HCO3- + H2O <=> 2 ADP + Orthophosphate + L-Glutamate + Carbamoyl phosphate (R00575, EC 6.3.5.5). Catalysed by carbamoyl-phosphate synthase / aspartate carbamoyltransferase / dihydroorotase: Cad (109679699).
Step 3: Carbamoyl phosphate <=> L-Citrulline. Carbamoyl phosphate + L-Ornithine <=> Orthophosphate + L-Citrulline (R01398, EC 2.1.3.3). Catalysed by ornithine carbamoyltransferase: Otc (109675499).
Step 4: L-Citrulline <=> N-(L-Arginino)succinate. ATP + L-Citrulline + L-Aspartate <=> AMP + Diphosphate + N-(L-Arginino)succinate (R01954, EC 6.3.4.5). Catalysed by argininosuccinate synthase: Ass1 (109700189).
Step 5: N-(L-Arginino)succinate <=> L-Arginine. N-(L-Arginino)succinate <=> Fumarate + L-Arginine (R01086, EC 4.3.2.1). Catalysed by argininosuccinate lyase: Asl (109688827).
Step 6: L-Arginine <=> CO2 + Ammonia. Reaction R13308. No gene is listed for this step.

Reaction sequence 7 (genes listed for only part of it)
Step 1: Acetyl-CoA + Oxaloacetate <=> Citrate. Citrate + CoA <=> Acetyl-CoA + H2O + Oxaloacetate (R00351, EC 2.3.3.1). Catalysed by citrate synthase: Cs (109686125).
Step 2: Citrate <=> cis-Aconitate. Citrate <=> cis-Aconitate + H2O (R01325, EC 4.2.1.3). Catalysed by aconitate hydratase: Aco1 (109683802), Aco2 (109689351).
Step 3: cis-Aconitate <=> Isocitrate. Isocitrate <=> cis-Aconitate + H2O (R01900, EC 4.2.1.3). Catalysed by aconitate hydratase: Aco1, Aco2.
Step 4: Isocitrate <=> Glyoxylate. Reaction R00479. No gene is listed for this step.
Step 5: Acetyl-CoA + Glyoxylate => (S)-Malate. Reaction R00472 or R00473 then R10612. No gene is listed for this step.
Step 6: (S)-Malate <=> Oxaloacetate. (S)-Malate + NAD+ <=> Oxaloacetate + NADH + H+ (R00342, EC 1.1.1.37). Catalysed by malate dehydrogenase: Mdh1 (109685017), Mdh1 (109701612); malate dehydrogenase: Mdh2 (109700987).

Further reactions
Obtusifoliol <=> 4alpha-Methyl-5alpha-ergosta-8,14,24(28)-trien-3beta-ol. Obtusifoliol + 3 [Reduced NADPH---hemoprotein reductase] + 3 Oxygen <=> 4alpha-Methyl-5alpha-ergosta-8,14,24(28)-trien-3beta-ol + Formate + 3 [Oxidized NADPH---hemoprotein reductase] + 4 H2O (R05731, EC 1.14.14.154). Catalysed by sterol 14alpha-demethylase: Cyp51a1.
4alpha-Methyl-5alpha-ergosta-8,14,24(28)-trien-3beta-ol <=> 4alpha-Methylfecosterol. 4alpha-Methyl-5alpha-ergosta-8,14,24(28)-trien-3beta-ol + NADPH + H+ <=> 4alpha-Methylfecosterol + NADP+ (R07483, EC 1.3.1.70). Catalysed by Delta14-sterol reductase: Tm7sf2.
4alpha-Methylfecosterol <=> 24-Methylenelophenol (R07484, EC 5.3.3.5). Catalysed by cholestenol Delta-isomerase: Ebp (109698115).
Delta7-Avenasterol <=> 5-Dehydroavenasterol. Delta7-Avenasterol + 2 Ferrocytochrome b5 + Oxygen + 2 H+ <=> 5-Dehydroavenasterol + 2 Ferricytochrome b5 + 2 H2O (R07486, EC 1.14.19.20). Catalysed by Delta7-sterol 5-desaturase: Sc5d.
5-Dehydroavenasterol <=> Isofucosterol (R07487, EC 1.3.1.21). Catalysed by 7-dehydrocholesterol reductase: Dhcr7 (109689788).
Isofucosterol <=> beta-Sitosterol. Isofucosterol + NADPH + H+ <=> beta-Sitosterol + NADP+ (R07488, EC 1.3.1.-). Catalysed by Delta24-sterol reductase: Dhcr24 (109682111).
5-Dehydroepisterol <=> 24-Methylenecholesterol (R07492, EC 1.3.1.21). Catalysed by 7-dehydrocholesterol reductase: Dhcr7.
24-Methylenecholesterol <=> Campesterol. 24-Methylenecholesterol + NADPH + H+ <=> Campesterol + NADP+ (R07493, EC 1.3.1.-). Catalysed by Delta24-sterol reductase: Dhcr24.
OPC8-CoA <=> trans-2-Enoyl-OPC8-CoA. OPC8-CoA + FAD <=> trans-2-Enoyl-OPC8-CoA + FADH2 (R07888, EC 1.3.3.6). Catalysed by acyl-CoA oxidase: Acox1 (109683482), Acox3 (109687438).
3-Oxo-OPC8-CoA <=> OPC6-CoA. OPC6-CoA + Acetyl-CoA <=> CoA + 3-Oxo-OPC8-CoA (R07891, EC 2.3.1.16). Catalysed by acetyl-CoA acyltransferase 1: Acaa1, 109695737.
OPC6-CoA <=> trans-2-Enoyl-OPC6-CoA. OPC6-CoA + FAD <=> trans-2-Enoyl-OPC6-CoA + FADH2 (R07892, EC 1.3.3.6). Catalysed by acyl-CoA oxidase: Acox1, Acox3.
3-Oxo-OPC6-CoA <=> OPC4-CoA. OPC4-CoA + Acetyl-CoA <=> CoA + 3-Oxo-OPC6-CoA (R07895, EC 2.3.1.16). Catalysed by acetyl-CoA acyltransferase 1: Acaa1, 109695737.
OPC4-CoA <=> trans-2-Enoyl-OPC4-CoA. OPC4-CoA + FAD <=> trans-2-Enoyl-OPC4-CoA + FADH2 (R07896, EC 1.3.3.6). Catalysed by acyl-CoA oxidase: Acox1, Acox3.
3-Oxo-OPC4-CoA <=> (+)-7-Isojasmonic acid CoA. (+)-7-Isojasmonic acid CoA + Acetyl-CoA <=> CoA + 3-Oxo-OPC4-CoA (R07899, EC 2.3.1.16). Catalysed by acetyl-CoA acyltransferase 1: Acaa1, 109695737.
3-Methyl-2-oxobutanoic acid <=> L-Valine. L-Valine + 2-Oxoglutarate <=> 3-Methyl-2-oxobutanoic acid + L-Glutamate (R01214, EC 2.6.1.42). Catalysed by branched-chain amino acid aminotransferase: Bcat1 (109676997), Bcat2 (109682702).
(S)-3-Methyl-2-oxopentanoic acid <=> L-Isoleucine. L-Isoleucine + 2-Oxoglutarate <=> (S)-3-Methyl-2-oxopentanoic acid + L-Glutamate (R02199, EC 2.6.1.42). Catalysed by branched-chain amino acid aminotransferase: Bcat1, Bcat2.
L-Glutamate <=> L-Glutamyl-tRNA(Glu). tRNA(Glu) + L-Glutamate + ATP <=> L-Glutamyl-tRNA(Glu) + Diphosphate + AMP (R05578, EC 6.1.1.17). Catalysed by glutamyl-tRNA synthetase: Ears2 (109699644); bifunctional glutamyl/prolyl-tRNA synthetase: Eprs1 (109682484).
Riboflavin <=> FMN. ATP + Riboflavin <=> ADP + FMN (R00549, EC 2.7.1.26). Catalysed by riboflavin kinase: Rfk (109693364).
FMN <=> FAD. ATP + FMN <=> Diphosphate + FAD (R00161, EC 2.7.7.2). Catalysed by FAD synthetase: Flad1 (109688028).
4-Hydroxybenzoate + all-trans-Polyprenyl diphosphate <=> 4-Hydroxy-3-polyprenylbenzoate. all-trans-Polyprenyl diphosphate + 4-Hydroxybenzoate <=> 4-Hydroxy-3-polyprenylbenzoate + Diphosphate (R05000, EC 2.5.1.39). Catalysed by 4-hydroxybenzoate polyprenyltransferase: Coq2 (109683308).
2-Methoxy-6-all-trans-polyprenyl-1,4-benzoquinol <=> 5-Methoxy-2-methyl-3-(all-trans-polyprenyl)benzene-1,4-diol. S-Adenosyl-L-methionine + 2-Methoxy-6-all-trans-polyprenyl-1,4-benzoquinol <=> S-Adenosyl-L-homocysteine + 5-Methoxy-2-methyl-3-(all-trans-polyprenyl)benzene-1,4-diol (R09737, EC 2.1.1.201). Catalysed by 2-methoxy-6-polyprenyl-1,4-benzoquinol methylase: Coq5 (109696159).
5-Methoxy-2-methyl-3-(all-trans-polyprenyl)benzene-1,4-diol <=> 3-Demethylubiquinol. 5-Methoxy-2-methyl-3-(all-trans-polyprenyl)benzene-1,4-diol + Reduced acceptor + Oxygen <=> 3-Demethylubiquinol + Acceptor + H2O (R12067, EC 1.14.99.60). Catalysed by 3-demethoxyubiquinol 3-hydroxylase: Coq7 (109684162).
D-Fructose 6-phosphate <=> D-Mannose 6-phosphate. D-Mannose 6-phosphate <=> D-Fructose 6-phosphate (R00772, EC 5.3.1.8). Catalysed by mannose-6-phosphate isomerase: Mpi (109695946).
D-Mannose 6-phosphate <=> D-Mannose 1-phosphate (R01818, EC 5.4.2.8). Catalysed by phosphomannomutase: Pmm1 (109689370), Pmm2 (109695871).
D-Mannose 1-phosphate <=> GDP-mannose. GTP + D-Mannose 1-phosphate <=> Diphosphate + GDP-mannose (R00885, EC 2.7.7.13). Catalysed by mannose-1-phosphate guanylyltransferase: Gmppa (109691746), Gmppb (109692700).
L-Galactose <=> L-Galactono-1,4-lactone. L-Galactose + NAD+ <=> L-Galactono-1,4-lactone + NADH + H+ (R07675, EC 1.1.1.122). Catalysed by D-threo-aldose 1-dehydrogenase: Hsd17b14 (109682678).
L-Methionine <=> S-Adenosyl-L-methionine. Orthophosphate + Diphosphate + S-Adenosyl-L-methionine <=> ATP + L-Methionine + H2O (R00177, EC 2.5.1.6). Catalysed by S-adenosylmethionine synthetase: Mat1a (109678069), Mat2a (109686178), Mat2b (109699090).
L-Tryptophan <=> Tryptamine. L-Tryptophan <=> Tryptamine + CO2 (R00685, EC 4.1.1.105, 4.1.1.28). Catalysed by aromatic-L-amino-acid/L-tryptophan decarboxylase: Ddc (109689534).
Amylose <=> Starch (R02110, EC 2.4.1.18). Catalysed by 1,4-alpha-glucan branching enzyme: Gbe1 (109691038).
L-Aspartate <=> beta-Alanine. L-Aspartate <=> beta-Alanine + CO2 (R00489, EC 4.1.1.11, 4.1.1.15). Catalysed by glutamate decarboxylase: Gad1 (109696721), Gad2 (109703267); sulfinoalanine decarboxylase / aspartate 1-decarboxylase: Gadl1 (109681524), Csad (109684068).
dTDP-glucose <=> dTDP-4-oxo-6-deoxy-D-glucose. dTDP-glucose <=> dTDP-4-oxo-6-deoxy-D-glucose + H2O (R06513, EC 4.2.1.46). Catalysed by dTDP-glucose 4,6-dehydratase: Tgds (109689494).
Phenylpyruvate <=> L-Phenylalanine. L-Phenylalanine + 2-Oxoglutarate <=> Phenylpyruvate + L-Glutamate (R00694, EC 2.6.1.1, 2.6.1.5). Catalysed by tyrosine aminotransferase: Tat (109694288); aspartate aminotransferase, cytoplasmic: Got1l1 (109675222), Got1 (109697528); aspartate aminotransferase, mitochondrial: Got2 (109692230).
24-Methylenecholesterol <=> 24-epi-Campesterol. 24-Methylenecholesterol + NADPH + H+ <=> 24-epi-Campesterol + NADP+ (R11096, EC 1.3.1.-). Catalysed by Delta24-sterol reductase: Dhcr24.
trans,trans-Farnesyl diphosphate <=> ditrans,polycis-Polyprenyl diphosphate. trans,trans-Farnesyl diphosphate + n Isopentenyl diphosphate <=> ditrans,polycis-Polyprenyl diphosphate + n Diphosphate (R05556, EC 2.5.1.87). Catalysed by ditrans,polycis-polyprenyl diphosphate synthase: Dhdds (109683062); dehydrodolichyl diphosphate syntase complex subunit NUS1: Nus1 (109693829).
trans,trans-Farnesyl diphosphate <=> all-trans-Decaprenyl diphosphate. trans,trans-Farnesyl diphosphate + 7 Isopentenyl diphosphate <=> all-trans-Decaprenyl diphosphate + 7 Diphosphate (R09249, EC 2.5.1.91). Catalysed by decaprenyl-diphosphate synthase subunit 1: Pdss1 (109680824); decaprenyl-diphosphate synthase subunit 2: Pdss2 (109690628).
trans,trans-Farnesyl diphosphate <=> S-Farnesyl protein. trans,trans-Farnesyl diphosphate + Protein-cysteine <=> S-Farnesyl protein + Diphosphate (R09844, EC 2.5.1.58). Catalysed by protein farnesyltransferase subunit beta: Fntb (109691132); protein farnesyltransferase/geranylgeranyltransferase type-1 subunit alpha: Fnta (109699820).
S-Farnesyl protein <=> Protein C-terminal S-farnesyl-L-cysteine. S-Farnesyl protein + H2O <=> Protein C-terminal S-farnesyl-L-cysteine + Peptide (R09845, EC 3.4.24.84). Catalysed by STE24 endopeptidase: Zmpste24 (109691577); intramembrane prenyl-peptidase: Rce1 (109687116).
Protein C-terminal S-farnesyl-L-cysteine <=> Protein C-terminal S-farnesyl-L-cysteine methyl ester. S-Adenosyl-L-methionine + Protein C-terminal S-farnesyl-L-cysteine <=> S-Adenosyl-L-homocysteine + Protein C-terminal S-farnesyl-L-cysteine methyl ester (R04496, EC 2.1.1.100). Catalysed by protein-S-isoprenylcysteine O-methyltransferase: Icmt (109688359).
Farnesylcysteine <=> 2-trans,6-trans-Farnesal. Farnesylcysteine + Oxygen + H2O <=> 2-trans,6-trans-Farnesal + L-Cysteine + Hydrogen peroxide (R09562, EC 1.8.3.5, 1.8.3.6). Catalysed by prenylcysteine oxidase / farnesylcysteine lyase: Pcyox1l (109690569), Pcyox1 (109698768).
Lanosterol <=> 4,4-Dimethyl-5alpha-cholesta-8,14,24-trien-3beta-ol. Lanosterol + 6 Reduced ferredoxin + 6 H+ + 3 Oxygen <=> 4,4-Dimethyl-5alpha-cholesta-8,14,24-trien-3beta-ol + Formate + 6 Oxidized ferredoxin + 4 H2O (R12323, EC 1.14.15.36). Catalysed by sterol 14alpha-demethylase: Cyp51a1.
Zymosterol <=> 5alpha-Cholest-8-en-3beta-ol. Zymosterol + NADPH + H+ <=> 5alpha-Cholest-8-en-3beta-ol + NADP+ (R07498, EC 1.3.1.72). Catalysed by Delta24-sterol reductase: Dhcr24.
Acyl-carrier protein + Malonyl-CoA <=> Malonyl-[acyl-carrier protein]. Malonyl-CoA + Acyl-carrier protein <=> CoA + Malonyl-[acyl-carrier protein] (R01626, EC 2.3.1.39). Catalysed by [acyl-carrier-protein] S-malonyltransferase: Mcat (109693100).
Acetyl-CoA + Oxaloacetate <=> Citrate. ATP + Citrate + CoA <=> ADP + Orthophosphate + Acetyl-CoA + Oxaloacetate (R00352, EC 2.3.3.8). Catalysed by ATP citrate (pro-S)-lyase: Acly (109695762).
Acetyl-CoA <=> Malonyl-CoA. ATP + Acetyl-CoA + HCO3- <=> ADP + Orthophosphate + Malonyl-CoA (R00742, EC 6.4.1.2). Catalysed by acetyl-CoA carboxylase / biotin carboxylase 2: Acacb (109690552); acetyl-CoA carboxylase / biotin carboxylase 1: Acaca (109695455).
Acetaldehyde <=> Acetate. Acetaldehyde + NAD+ + H2O <=> Acetate + NADH + H+ (R00710, EC 1.2.1.3). Catalysed by aldehyde dehydrogenase (NAD+): Aldh1b1 (109682574), Aldh16a1 (109683894), Aldh3a2 (109688191), Aldh2 (109695403); aldehyde dehydrogenase family 9 member A1: Aldh9a1 (109693621); aldehyde dehydrogenase family 7 member A1: Aldh7a1 (109699996).
Acetate <=> Acetyl-CoA. ATP + Acetate + CoA <=> AMP + Diphosphate + Acetyl-CoA (R00235, EC 6.2.1.1). Catalysed by acetyl-CoA synthetase: Acss1 (109691521), Acss2 (109695339).
Propanoyl-CoA + Acetyl-CoA <=> 2-Methylacetoacetyl-CoA. Propanoyl-CoA + Acetyl-CoA <=> CoA + 2-Methylacetoacetyl-CoA (R00927, EC 2.3.1.16). Catalysed by acetyl-CoA acyltransferase 2: Acaa2; acetyl-CoA acyltransferase: Hadhb; acetyl-CoA acyltransferase 1: Acaa1, 109695737.
cis-beta-D-Glucosyl-2-hydroxycinnamate <=> cis-2-Hydroxycinnamate. cis-beta-D-Glucosyl-2-hydroxycinnamate + H2O <=> cis-2-Hydroxycinnamate + D-Glucose (R04998, EC 3.2.1.21). Catalysed by beta-glucosidase: 109678954.
Acetaldehyde <=> Acetate. Acetaldehyde + NADP+ + H2O <=> Acetate + NADPH + H+ (R00711, EC 1.2.1.5). Catalysed by aldehyde dehydrogenase (NAD(P)+): Aldh3a1 (109688192), 109692072, Aldh3b1 (109692074).
Very-long-chain acyl-CoA + Malonyl-CoA <=> Very-long-chain 3-oxoacyl-CoA. Very-long-chain acyl-CoA + Malonyl-CoA <=> Very-long-chain 3-oxoacyl-CoA + CO2 + CoA (R10825, EC 2.3.1.199). Catalysed by elongation of very long chain fatty acids protein 6: Elovl6 (109700926); elongation of very long chain fatty acids protein 2: Elovl2 (109678157); elongation of very long chain fatty acids protein 5: Elovl5 (109696848); elongation of very long chain fatty acids protein 1: Elovl1 (109694041); elongation of very long chain fatty acids protein 3: Elovl3 (109691307); elongation of very long chain fatty acids protein 4: Elovl4 (109698009); elongation of very long chain fatty acids protein 7: Elovl7 (109702323).
Malonyl-CoA <=> Dodecanoyl-[acyl-carrier protein]. Malonyl-CoA + Acetyl-CoA <=> Dodecanoyl-[acyl-carrier protein] (R11671). Catalysed by [acyl-carrier-protein] S-malonyltransferase: Mcat.
4-Hydroxybenzoate + all-trans-Nonaprenyl diphosphate <=> 3-Nonaprenyl-4-hydroxybenzoate. all-trans-Nonaprenyl diphosphate + 4-Hydroxybenzoate <=> Diphosphate + 3-Nonaprenyl-4-hydroxybenzoate (R07273, EC 2.5.1.39). Catalysed by 4-hydroxybenzoate polyprenyltransferase: Coq2.
(9Z,12Z,15Z)-Octadecatrienoic acid <=> Stearidonic acid. (9Z,12Z,15Z)-Octadecatrienoic acid + Reduced acceptor + Oxygen <=> Stearidonic acid + Acceptor + 2 H2O (R07861, EC 1.14.19.-). Catalysed by acyl-CoA 6-desaturase (Delta-6 desaturase): Fads2 (109695673).

Name of this pathway: Biosynthesis of secondary metabolites - Castor canadensis (American beaver)
KEGG pathway ccan01110
Class: Pathway map
